778_or_mb1_mdr_rdr_dp_mb2_lib_bz_fix (JorgeAEP/JorgeEspejel_MasterThesis): Membrane Lipid Metabolism
Organism: an organism or community that the file does not name
56 reactions and 21 genes.
The model file names no subsystems; reactions are grouped by the subsystem or pathway that their identifiers have in BiGG, VMH, KEGG or MetaCyc, so a group may be only a fragment of its pathway.

1. Acyl-CoA dehydrogenase (octadecanoyl-CoA)
   FAD + Stearoyl-CoA (n-C18:0CoA) ⇌ FADH2 + Trans-Octadec-2-enoyl-CoA  (cytosol)
   Genes: CMBLPF_00552 or CMBLPF_06151
   Rhea 40843, 40844; MetaNetX MNXR95317

2. 3-cis-2-trans-enoyl-CoA isomerase, EC 5.3.3.8
   Octadecenoyl-CoA (n-C18:1CoA) ⇌ Trans-Octadec-2-enoyl-CoA  (cytosol)
   Genes: CMBLPF_03221 or CMBLPF_04684 or CMBLPF_06150
   MetaNetX MNXR96942

3. 3-hydroxyacyl-CoA dehydratase (3-hydroxyoctadecanoyl-CoA), EC 4.2.1.134, 4.2.1.17
   (S)-3-Hydroxyoctadecanoyl-CoA ⇌ H2O + Trans-Octadec-2-enoyl-CoA  (cytosol)
   Genes: CMBLPF_03221 or CMBLPF_04684 or CMBLPF_05469 or CMBLPF_06150
   MetaNetX MNXR97893

4. 3-cis-2-trans-enoyl-CoA isomerase, EC 5.3.3.8
   Tetradecenoyl-CoA (n-C14:1CoA) ⇌ Trans-Tetradec-2-enoyl-CoA  (cytosol)
   Genes: CMBLPF_03221 or CMBLPF_04684 or CMBLPF_06150
   MetaNetX MNXR96940

5. Acyl-CoA dehydrogenase (tetradecanoyl-CoA), EC 1.3.3.6, 1.3.8.7, 1.3.8.8, 1.3.8.9, 1.3.99.-, 1.3.99.3
   FAD + Tetradecanoyl-CoA (n-C14:0CoA) ⇌ FADH2 + Trans-Tetradec-2-enoyl-CoA  (cytosol)
   Genes: CMBLPF_01024 or CMBLPF_06151
   Rhea 28358, 28359; KEGG R03990; MetaNetX MNXR95300

6. 3-hydroxyacyl-CoA dehydratase (3-hydroxytetradecanoyl-CoA), EC 4.2.1.17, 4.2.1.74
   (S)-3-Hydroxytetradecanoyl-CoA ⇌ H2O + Trans-Tetradec-2-enoyl-CoA  (cytosol)
   Genes: CMBLPF_03221 or CMBLPF_04684 or CMBLPF_05469 or CMBLPF_06150
   Rhea 31171, 31172; KEGG R04740; MetaNetX MNXR97891

7. 3-cis-2-trans-enoyl-CoA isomerase, EC 5.3.3.8
   Hexadecenoyl-CoA (n-C16:1CoA) ⇌ Trans-Hexadec-2-enoyl-CoA  (cytosol)
   Genes: CMBLPF_03221 or CMBLPF_04684 or CMBLPF_06150
   MetaNetX MNXR96941

8. Acyl-CoA dehydrogenase (hexadecanoyl-CoA), EC 1.3.3.6, 1.3.8.7, 1.3.8.8, 1.3.8.9, 1.3.99.-, 1.3.99.3
   FAD + Palmitoyl-CoA (n-C16:0CoA) ⇌ FADH2 + Trans-Hexadec-2-enoyl-CoA  (cytosol)
   Genes: CMBLPF_00552 or CMBLPF_06151
   Rhea 30747, 30748; KEGG R01279; MetaNetX MNXR95301

9. 3-hydroxyacyl-CoA dehydratase (3-hydroxyhexadecanoyl-CoA), EC 4.2.1.17, 4.2.1.74
   (S)-3-Hydroxyhexadecanoyl-CoA ⇌ H2O + Trans-Hexadec-2-enoyl-CoA  (cytosol)
   Genes: CMBLPF_03221 or CMBLPF_04684 or CMBLPF_05469 or CMBLPF_06150
   Rhea 31163, 31164; KEGG R04738; MetaNetX MNXR97892

10. 3-ketoacyl-CoA thiolase
   3-Oxododecanoyl-CoA + CoA → Acetyl-CoA + Decanoyl-CoA (n-C10:0CoA)  (cytosol)
   Genes: CMBLPF_05461

11. Acetyl-CoA C-acetyltransferase, EC 2.3.1.9
   2 Acetyl-CoA ⇌ Acetoacetyl-CoA + CoA  (cytosol)
   Genes: CMBLPF_00551 or CMBLPF_04041 or CMBLPF_06112
   Rhea 21036, 21037; KEGG R00238; MetaNetX MNXR95194

12. 3-hydroxyacyl-CoA dehydrogenase (acetoacetyl-CoA), EC 1.1.1.35
   Acetoacetyl-CoA + H+ + NADH ⇌ (S)-3-Hydroxybutanoyl-CoA + NAD+  (cytosol)
   Genes: CMBLPF_03373 or CMBLPF_05460
   Rhea 30799, 30800; KEGG R01975; MetaNetX MNXR100541

13. 3-hydroxyacyl-CoA dehydratase (3-hydroxybutanoyl-CoA), EC 4.2.1.150, 4.2.1.17, 4.2.1.55
   (S)-3-Hydroxybutanoyl-CoA ⇌ Crotonoyl-CoA + H2O  (cytosol)
   Genes: CMBLPF_03221 or CMBLPF_04684 or CMBLPF_05469 or CMBLPF_06150
   Rhea 26558, 26559; KEGG R03026; MetaNetX MNXR97883

14. Acyl-CoA dehydrogenase (butanoyl-CoA)
   Crotonoyl-CoA + FADH2 → Butanoyl-CoA + FAD  (cytosol)
   Genes: CMBLPF_06151

15. Acetyl-CoA C-acyltransferase (butanoyl-CoA) (r), EC 2.3.1.16, 2.3.1.9
   Acetyl-CoA + Butanoyl-CoA ⇌ 3-Oxohexanoyl-CoA + CoA  (cytosol)
   Genes: CMBLPF_00551
   Rhea 31111, 31112; KEGG R01177; MetaNetX MNXR95196

16. 3-ketoacyl-CoA thiolase
   3-Oxohexanoyl-CoA + CoA → Acetyl-CoA + Butanoyl-CoA  (cytosol)
   Genes: CMBLPF_05461

17. Acetyl-CoA C-acyltransferase (hexanoyl-CoA) (r), EC 2.3.1.9
   Acetyl-CoA + Hexanoyl-CoA (n-C6:0CoA) ⇌ 3-Oxooctanoyl-CoA + CoA  (cytosol)
   Genes: CMBLPF_00551
   MetaNetX MNXR95197

18. 3-ketoacyl-CoA thiolase
   3-Oxooctanoyl-CoA + CoA → Acetyl-CoA + Hexanoyl-CoA (n-C6:0CoA)  (cytosol)
   Genes: CMBLPF_05461

19. Acetyl-CoA C-acyltransferase (octanoyl-CoA) (r), EC 2.3.1.16, 2.3.1.9
   Acetyl-CoA + Octanoyl-CoA (n-C8:0CoA) ⇌ 3-Oxodecanoyl-CoA + CoA  (cytosol)
   Genes: CMBLPF_00551
   Rhea 31087, 31088; KEGG R03778; MetaNetX MNXR95198

20. 3-ketoacyl-CoA thiolase
   3-Oxodecanoyl-CoA + CoA → Acetyl-CoA + Octanoyl-CoA (n-C8:0CoA)  (cytosol)
   Genes: CMBLPF_05461

21. Acetyl-CoA C-acyltransferase (decanoyl-CoA) (r), EC 2.3.1.9
   Acetyl-CoA + Decanoyl-CoA (n-C10:0CoA) ⇌ 3-Oxododecanoyl-CoA + CoA  (cytosol)
   Genes: CMBLPF_00551
   MetaNetX MNXR95199

22. 3-hydroxyacyl-CoA dehydrogenase (3-oxododecanoyl-CoA), EC 1.1.1.211, 1.1.1.35
   3-Oxododecanoyl-CoA + H+ + NADH ⇌ (S)-3-Hydroxydodecanoyl-CoA + NAD+  (cytosol)
   Genes: CMBLPF_03373
   Rhea 31179, 31180; KEGG R04741; MetaNetX MNXR100546

23. 3-hydroxyacyl-CoA dehydratase (3-hydroxydodecanoyl-CoA), EC 4.2.1.17, 4.2.1.74
   (S)-3-Hydroxydodecanoyl-CoA ⇌ Trans-Dodec-2-enoyl-CoA + H2O  (cytosol)
   Genes: CMBLPF_03221 or CMBLPF_04684 or CMBLPF_05469 or CMBLPF_06150
   Rhea 31075, 31076; KEGG R04170; MetaNetX MNXR97890

24. Acyl-CoA dehydrogenase (dodecanoyl-CoA), EC 1.3.3.6, 1.3.8.7, 1.3.8.8, 1.3.99.-, 1.3.99.3
   Dodecanoyl-CoA (n-C12:0CoA) + FAD ⇌ Trans-Dodec-2-enoyl-CoA + FADH2  (cytosol)
   Genes: CMBLPF_01024 or CMBLPF_06151
   Rhea 31039, 31040; KEGG R03857; MetaNetX MNXR95299

25. 3-hydroxyacyl-CoA dehydrogenase (3-oxododecanoyl-CoA), EC 1.1.1.211, 1.1.1.35
   (S)-3-Hydroxydodecanoyl-CoA + NAD+ → 3-Oxododecanoyl-CoA + H+ + NADH  (cytosol)
   Genes: CMBLPF_05460
   Rhea 31179, 31180; KEGG R04741; MetaNetX MNXR100546

26. Acetyl-CoA C-acyltransferase (dodecanoyl-CoA) (r), EC 2.3.1.16, 2.3.1.9
   Acetyl-CoA + Dodecanoyl-CoA (n-C12:0CoA) ⇌ 3-Oxotetradecanoyl-CoA + CoA  (cytosol)
   Genes: CMBLPF_00551
   Rhea 31091, 31092; KEGG R03858; MetaNetX MNXR95201

27. 3-ketoacyl-CoA thiolase
   3-Oxotetradecanoyl-CoA + CoA → Acetyl-CoA + Dodecanoyl-CoA (n-C12:0CoA)  (cytosol)
   Genes: CMBLPF_05461

28. Acetyl-CoA C-acyltransferase (tetradecanoyl-CoA) (r), EC 2.3.1.155, 2.3.1.16, 2.3.1.9
   Acetyl-CoA + Tetradecanoyl-CoA (n-C14:0CoA) ⇌ 3-Oxohexadecanoyl-CoA + CoA  (cytosol)
   Genes: CMBLPF_00551
   Rhea 18161, 18162; KEGG R03991; MetaNetX MNXR95203

29. 3-ketoacyl-CoA thiolase
   3-Oxohexadecanoyl-CoA + CoA → Acetyl-CoA + Tetradecanoyl-CoA (n-C14:0CoA)  (cytosol)
   Genes: CMBLPF_05461

30. Acetyl-CoA acyltransferase (hexadecanoyl-CoA), (r)
   3-Oxooctadecanoyl-CoA + CoA ⇌ Acetyl-CoA + Palmitoyl-CoA (n-C16:0CoA)  (cytosol)
   Genes: CMBLPF_00551 or CMBLPF_05461
   Rhea 35279, 35280; MetaNetX MNXR95204

31. Acetyl-CoA carboxylase, EC 6.4.1.2
   Acetyl-CoA + ATP + Bicarbonate → ADP + H+ + Malonyl CoA + Phosphate  (cytosol)
   Genes: CMBLPF_01621 or CMBLPF_03413 or CMBLPF_04245 or CMBLPF_05592 or CMBLPF_05722 or (CMBLPF_01621 and CMBLPF_03413) or (CMBLPF_01621 and CMBLPF_04245) or (CMBLPF_01621 and CMBLPF_05592) or (CMBLPF_01621 and CMBLPF_05722) or (CMBLPF_01622 and CMBLPF_04245) or (CMBLPF_04245 and CMBLPF_05592) or (CMBLPF_04245 and CMBLPF_05722) or (CMBLPF_01621 and CMBLPF_01622 and CMBLPF_03413) or (CMBLPF_01621 and CMBLPF_03413 and CMBLPF_04245) or (CMBLPF_01621 and CMBLPF_01622 and CMBLPF_03413 and CMBLPF_04245)
   Rhea 11308, 11309; KEGG R00742; MetaNetX MNXR95219

32. Acetyl-CoA:oxalate CoA-transferase
   Acetyl-CoA + Oxalate ⇌ Acetate + Oxalyl-CoA  (cytosol)
   Genes: CMBLPF_04116

33. Acetyl-CoA C-acyltransferase (3-oxovaleryl-CoA)
   Acetyl-CoA + Propanoyl-CoA ⇌ 3-Ocopentanoyl-CoA + CoA  (cytosol)
   Genes: CMBLPF_00551 or CMBLPF_05461
   MetaNetX MNXR105195

34. 3-hydroxyacyl-CoA dehydrogenase (3-hydroxyacyl-CoA dehydrogenase (3-oxovaleryl-CoA))
   3-Ocopentanoyl-CoA + H+ + NADH ⇌ 3-Hydroxypentoyl-CoA + NAD+  (cytosol)
   Genes: CMBLPF_03373 or CMBLPF_05460
   MetaNetX MNXR100745

35. 3-hydroxyacyl-CoA dehydratase (3-hydroxypentanoyl-CoA)
   3-Hydroxypentoyl-CoA ⇌ H2O + Pent-2-enoyl-CoA  (cytosol)
   Genes: CMBLPF_03221 or CMBLPF_04684 or CMBLPF_05469 or CMBLPF_06150
   MetaNetX MNXR105198

36. 3-hydroxyacyl-CoA dehydrogenase (3-oxohexadecanoyl-CoA), EC 1.1.1.211, 1.1.1.35
   3-Oxohexadecanoyl-CoA + H+ + NADH ⇌ (S)-3-Hydroxyhexadecanoyl-CoA + NAD+  (cytosol)
   Genes: CMBLPF_03373
   Rhea 31159, 31160; KEGG R04737; MetaNetX MNXR100548

37. 3-hydroxyacyl-CoA dehydrogenase (3-oxohexadecanoyl-CoA), EC 1.1.1.211, 1.1.1.35
   (S)-3-Hydroxyhexadecanoyl-CoA + NAD+ → 3-Oxohexadecanoyl-CoA + H+ + NADH  (cytosol)
   Genes: CMBLPF_05460
   Rhea 31159, 31160; KEGG R04737; MetaNetX MNXR100548

38. 3-hydroxyacyl-CoA dehydrogenase (3-oxotetradecanoyl-CoA), EC 1.1.1.211, 1.1.1.35
   3-Oxotetradecanoyl-CoA + H+ + NADH ⇌ (S)-3-Hydroxytetradecanoyl-CoA + NAD+  (cytosol)
   Genes: CMBLPF_03373
   Rhea 31167, 31168; KEGG R04739; MetaNetX MNXR100547

39. 3-hydroxyacyl-CoA dehydrogenase (3-oxotetradecanoyl-CoA), EC 1.1.1.211, 1.1.1.35
   (S)-3-Hydroxytetradecanoyl-CoA + NAD+ → 3-Oxotetradecanoyl-CoA + H+ + NADH  (cytosol)
   Genes: CMBLPF_05460
   Rhea 31167, 31168; KEGG R04739; MetaNetX MNXR100547

40. Acyl-CoA dehydrogenase (octanoyl-CoA), EC 1.3.3.6, 1.3.8.7, 1.3.8.8, 1.3.99.-, 1.3.99.3
   FAD + Octanoyl-CoA (n-C8:0CoA) ⇌ FADH2 + Trans-Oct-2-enoyl-CoA  (cytosol)
   Genes: CMBLPF_01024 or CMBLPF_06151
   Rhea 30943, 30944; KEGG R03777; MetaNetX MNXR95304

41. 3-hydroxyacyl-CoA dehydratase (3-hydroxyoctanoyl-CoA), EC 4.2.1.17, 4.2.1.74
   (S)-3-Hydroxyoctanoyl-CoA ⇌ H2O + Trans-Oct-2-enoyl-CoA  (cytosol)
   Genes: CMBLPF_03221 or CMBLPF_04684 or CMBLPF_05469 or CMBLPF_06150
   Rhea 31199, 31200; KEGG R04746; MetaNetX MNXR97888

42. 3-hydroxyacyl-CoA dehydrogenase (3-oxodecanoyl-CoA), EC 1.1.1.211, 1.1.1.35
   3-Oxodecanoyl-CoA + H+ + NADH ⇌ (S)-3-Hydroxydecanoyl-CoA + NAD+  (cytosol)
   Genes: CMBLPF_03373
   Rhea 31187, 31188; KEGG R04743; MetaNetX MNXR100545

43. 3-hydroxyacyl-CoA dehydratase (3-hydroxydecanoyl-CoA), EC 4.2.1.17, 4.2.1.74
   (S)-3-Hydroxydecanoyl-CoA ⇌ Trans-Dec-2-enoyl-CoA + H2O  (cytosol)
   Genes: CMBLPF_03221 or CMBLPF_04684 or CMBLPF_05469 or CMBLPF_06150
   Rhea 31191, 31192; KEGG R04744; MetaNetX MNXR97889

44. Acyl-CoA dehydrogenase (decanoyl-CoA), EC 1.3.99.3
   Decanoyl-CoA (n-C10:0CoA) + FAD ⇌ Trans-Dec-2-enoyl-CoA + FADH2  (cytosol)
   Genes: CMBLPF_01024 or CMBLPF_06151
   MetaNetX MNXR95298

45. 3-hydroxyacyl-CoA dehydrogenase (3-oxodecanoyl-CoA), EC 1.1.1.211, 1.1.1.35
   (S)-3-Hydroxydecanoyl-CoA + NAD+ → 3-Oxodecanoyl-CoA + H+ + NADH  (cytosol)
   Genes: CMBLPF_05460
   Rhea 31187, 31188; KEGG R04743; MetaNetX MNXR100545

46. Acyl-CoA dehydrogenase (hexanoyl-CoA), EC 1.3.99.3
   FAD + Hexanoyl-CoA (n-C6:0CoA) ⇌ FADH2 + Trans-Hex-2-enoyl-CoA  (cytosol)
   Genes: CMBLPF_01024 or CMBLPF_05462 or CMBLPF_06151
   MetaNetX MNXR95303

47. 3-hydroxyacyl-CoA dehydratase (3-hydroxyhexanoyl-CoA), EC 4.2.1.17, 4.2.1.74
   (S)-3-Hydroxyhexanoyl-CoA ⇌ H2O + Trans-Hex-2-enoyl-CoA  (cytosol)
   Genes: CMBLPF_03221 or CMBLPF_04684 or CMBLPF_05469 or CMBLPF_06150
   Rhea 30547, 30548; KEGG R04749; MetaNetX MNXR97886

48. 3-hydroxyacyl-CoA dehydrogenase (3-oxooctanoyl-CoA), EC 1.1.1.211, 1.1.1.35
   3-Oxooctanoyl-CoA + H+ + NADH ⇌ (S)-3-Hydroxyoctanoyl-CoA + NAD+  (cytosol)
   Genes: CMBLPF_03373
   Rhea 31195, 31196; KEGG R04745; MetaNetX MNXR100544

49. 3-hydroxyacyl-CoA dehydrogenase (3-oxooctanoyl-CoA), EC 1.1.1.211, 1.1.1.35
   (S)-3-Hydroxyoctanoyl-CoA + NAD+ → 3-Oxooctanoyl-CoA + H+ + NADH  (cytosol)
   Genes: CMBLPF_05460
   Rhea 31195, 31196; KEGG R04745; MetaNetX MNXR100544

50. Acyl-CoA dehydrogenase (butanoyl-CoA), EC 1.3.3.6, 1.3.8.1, 1.3.8.7, 1.3.99.-, 1.3.99.3
   Butanoyl-CoA + FAD → Crotonoyl-CoA + FADH2  (cytosol)
   Genes: CMBLPF_05462 or CMBLPF_06151
   Rhea 24004, 24005; KEGG R01175; MetaNetX MNXR95302

51. 3-hydroxyacyl-CoA dehydrogenase (3-oxohexanoyl-CoA), EC 1.1.1.211, 1.1.1.35
   3-Oxohexanoyl-CoA + H+ + NADH ⇌ (S)-3-Hydroxyhexanoyl-CoA + NAD+  (cytosol)
   Genes: CMBLPF_03373
   Rhea 31143, 31144; KEGG R04748; MetaNetX MNXR100543

52. 3-hydroxyacyl-CoA dehydrogenase (3-oxohexanoyl-CoA), EC 1.1.1.211, 1.1.1.35
   (S)-3-Hydroxyhexanoyl-CoA + NAD+ → 3-Oxohexanoyl-CoA + H+ + NADH  (cytosol)
   Genes: CMBLPF_05460
   Rhea 31143, 31144; KEGG R04748; MetaNetX MNXR100543

53. 3-hydroxyacyl-CoA dehydrogenase (acetoacetyl-CoA), EC 1.1.1.35
   (S)-3-Hydroxybutanoyl-CoA + NAD+ → Acetoacetyl-CoA + H+ + NADH  (cytosol)
   Genes: CMBLPF_03373 or CMBLPF_05460
   Rhea 30799, 30800; KEGG R01975; MetaNetX MNXR100541

54. 3-ketoacyl-CoA thiolase, EC 2.3.1.9
   Acetoacetyl-CoA + CoA → 2 Acetyl-CoA  (cytosol)
   Genes: CMBLPF_05461
   Rhea 21036, 21037; KEGG R00238; MetaNetX MNXR95194

55. 3-hydroxyacyl-CoA dehydrogenase (3-oxooctadecanoyl-CoA), peroxisomal, EC 1.1.1.35
   3-Oxooctadecanoyl-CoA + H+ + NADH ⇌ (S)-3-Hydroxyoctadecanoyl-CoA + NAD+  (cytosol)
   Genes: CMBLPF_03373
   MetaNetX MNXR100549

56. 3-hydroxyacyl-CoA dehydrogenase (3-oxooctadecanoyl-CoA), EC 1.1.1.35
   (S)-3-Hydroxyoctadecanoyl-CoA + NAD+ → 3-Oxooctadecanoyl-CoA + H+ + NADH  (cytosol)
   Genes: CMBLPF_05469
   MetaNetX MNXR100549

Genes: CMBLPF_05461, CMBLPF_00551, CMBLPF_04041, CMBLPF_06112, CMBLPF_01621, CMBLPF_03413, CMBLPF_04245, CMBLPF_05592, CMBLPF_05722, CMBLPF_01622, CMBLPF_05462, CMBLPF_06151, CMBLPF_01024, CMBLPF_00552, CMBLPF_04116, CMBLPF_03221, CMBLPF_04684, CMBLPF_06150, CMBLPF_05469, CMBLPF_03373, CMBLPF_05460